One subsystem of Path2Models BMID000000142759, a genome-scale metabolic model of Sarcophilus harrisii: 47 reactions and 33 genes.
The model assigns no subsystems; reactions are grouped by the KEGG pathway of their KEGG reaction, so a group may be only a fragment of its pathway. Arrows are two-way because the pipeline did not curate directions.

1. L-Dopachrome delta7-delta2-isomerase, EC 5.3.3.12
   L-Dopachrome ⇌ 5,6-dihydroxyindole-2-carboxylate  (intracellular)
   Genes: DCT

2. 5,6-Dihydroxyindole-2-carboxylate:oxygen oxidoreductase, EC 1.14.18.-
   2 H2O + indole-5,6-quinone-2-carboxylate ⇌ 2 H(+) + 5,6-dihydroxyindole-2-carboxylate + dioxygen  (intracellular)
   Genes: TYRP1

3. 4-Hydroxyphenylpyruvate:oxygen oxidoreductase (hydroxylating,decarboxylating), EC 1.13.11.27
   CO(2) + homogentisate ⇌ 3-(4-hydroxyphenyl)pyruvate + dioxygen  (intracellular)
   Genes: HPD

4. L-tyrosine:2-oxoglutarate aminotransferase, EC 2.6.1.1, 2.6.1.5, 2.6.1.57, 2.6.1.9
   2-oxoglutarate + L-tyrosine zwitterion ⇌ 3-(4-hydroxyphenyl)pyruvate + L-glutamate  (intracellular)
   Genes: TAT or GOT2 or GOT1 or LOC100917854 or LOC100923259 or LOC100932442

5. L-Tyrosine:oxygen oxidoreductase (deaminating), EC 1.4.3.2
   H(+) + H2O + dioxygen + L-tyrosine zwitterion ⇌ H(+) + NH4(+) + 3-(4-hydroxyphenyl)pyruvate + hydrogen peroxide  (intracellular)
   Genes: LOC100917854 or LOC100923259 or LOC100932442 or GOT2 or GOT1 or TAT

6. L-tyrosine:pyruvate aminotransferase, EC 2.6.1.58
   pyruvate + L-tyrosine zwitterion ⇌ 3-(4-hydroxyphenyl)pyruvate + L-alanine zwitterion  (intracellular)
   Genes: GOT2 or LOC100917854 or GOT1 or LOC100923259 or TAT or LOC100932442

7. L-Normetanephrine:oxygen oxidoreductase (deaminating) (copper-containing), EC 1.4.3.4
   H2O + dioxygen + L-Normetanephrine ⇌ NH4(+) + 3-methoxy-4-hydroxyphenylglycolaldehyde + hydrogen peroxide  (intracellular)
   Genes: LOC100919856 or MAOA

8. 3-Methoxy-4-hydroxyphenylglycolaldehyde:NAD+ oxidoreductase, EC 1.2.1.3, 1.2.1.5
   2 H(+) + NADH(2-) + vanillylmandelate ⇌ 3-methoxy-4-hydroxyphenylglycolaldehyde + H2O + NAD(+)  (intracellular)
   Genes: ALDH1A3 or ALDH3A1

9. 3-Methoxy-4-hydroxyphenylglycolaldehyde:NADP+ oxidoreductase, EC 1.2.1.5
   H(+) + H(+) + vanillylmandelate + NADPH ⇌ 3-methoxy-4-hydroxyphenylglycolaldehyde + H2O + NADP(+)  (intracellular)
   Genes: ALDH1A3 or ALDH3A1

10. L-Metanephrine:oxygen oxidoreductase (deaminating) (flavin-containing), EC 1.4.3.4
   H(+) + H2O + dioxygen + Metanephrine ⇌ H(+) + 3-methoxy-4-hydroxyphenylglycolaldehyde + hydrogen peroxide + methylammonium  (intracellular)
   Genes: LOC100919856 or MAOA

11. 4-[(1R)-1-Hydroxy-2-(methylamino)ethyl]-1,2-benzenediol:oxygen oxidoreductase(deaminating)(flavin-containing), EC 1.4.3.4
   H2O + R-adrenaline + dioxygen ⇌ 3,4-dihydroxymandelaldehyde + hydrogen peroxide + methylammonium  (intracellular)
   Genes: LOC100919856 or MAOA

12. 4-[(1R)-2-Amino-1-hydroxyethyl]-1,2-benzenediol:oxygen oxidoreductase(deaminating)(flavin-containing), EC 1.4.3.4
   H(+) + H2O + dioxygen + noradrenaline ⇌ H(+) + NH4(+) + 3,4-dihydroxymandelaldehyde + hydrogen peroxide  (intracellular)
   Genes: LOC100919856 or MAOA

13. 3,4-Dihydroxymandelaldehyde:NAD+ oxidoreductase, EC 1.2.1.3, 1.2.1.5
   H(+) + H(+) + NADH(2-) + 3,4-dihydroxymandelate ⇌ 3,4-dihydroxymandelaldehyde + H2O + NAD(+)  (intracellular)
   Genes: ALDH1A3 or ALDH3A1

14. 3,4-Dihydroxymandelaldehyde:NADP+ oxidoreductase, EC 1.2.1.5
   H(+) + H(+) + 3,4-dihydroxymandelate + NADPH ⇌ 3,4-dihydroxymandelaldehyde + H2O + NADP(+)  (intracellular)
   Genes: ALDH1A3 or ALDH3A1

15. 3,4-dihydroxyphenylethyleneglycol:NAD+ oxidoreductase, EC 1.1.1.1
   3,4-dihydroxyphenylethyleneglycol + NAD(+) ⇌ H(+) + NADH(2-) + 3,4-dihydroxymandelaldehyde  (intracellular)
   Genes: LOC100920753 or LOC100921013 or LOC100926600

16. Succinate-semialdehyde:NAD+ oxidoreductase, EC 1.2.1.16, 1.2.1.24
   2 H(+) + NADH(2-) + succinate(2-) ⇌ 4-oxobutanoate + H2O + NAD(+)  (intracellular)
   Genes: ALDH5A1

17. 3,4-Dihydroxyphenylacetaldehyde:NAD+ oxidoreductase, EC 1.2.1.29, 1.2.1.3, 1.2.1.5
   2 H(+) + NADH(2-) + (3,4-dihydroxyphenyl)acetate ⇌ 3,4-dihydroxyphenylacetaldehyde + H2O + NAD(+)  (intracellular)
   Genes: ALDH1A3 or ALDH3A1

18. 3,4-Dihydroxyphenylacetaldehyde:NADP+ oxidoreductase, EC 1.2.1.5
   H(+) + H(+) + NADPH + (3,4-dihydroxyphenyl)acetate ⇌ 3,4-dihydroxyphenylacetaldehyde + H2O + NADP(+)  (intracellular)
   Genes: ALDH1A3 or ALDH3A1

19. 4-(2-Aminoethyl)-1,2-benzenediol:oxygen oxidoreductase(deaminating)(flavin-containing), EC 1.4.3.21, 1.4.3.4, 1.4.3.6, 1.4.9.2
   H2O + dopamine + dioxygen ⇌ 3,4-dihydroxyphenylacetaldehyde + NH4(+) + hydrogen peroxide  (intracellular)
   Genes: LOC100919856 or MAOA or LOC100916389 or LOC100931056

20. 3-Methoxytyramine:oxygen oxidoreductase (deaminating) (copper-containing), EC 1.4.3.4
   H2O + 3-methoxytyramine + dioxygen ⇌ NH4(+) + hydrogen peroxide + (4-hydroxy-3-methoxyphenyl)acetaldehyde  (intracellular)
   Genes: LOC100919856 or MAOA

21. 3-Methoxy-4-hydroxyphenylacetaldehyde:NAD+ oxidoreductase, EC 1.2.1.5
   H2O + (4-hydroxy-3-methoxyphenyl)acetaldehyde + NAD(+) ⇌ H(+) + H(+) + NADH(2-) + homovanillate  (intracellular)
   Genes: ALDH1A3 or ALDH3A1

22. S-Adenosyl-L-methionine:catechol O-methyltransferase, EC 2.1.1.6
   H(+) + S-adenosyl-L-homocysteine + homovanillate ⇌ S-adenosyl-L-methionine + (3,4-dihydroxyphenyl)acetate  (intracellular)
   Genes: COMT

23. S-Adenosyl-L-methionine:catechol O-methyltransferase, EC 2.1.1.6
   2 H(+) + S-adenosyl-L-homocysteine + L-Normetanephrine ⇌ H(+) + S-adenosyl-L-methionine + noradrenaline  (intracellular)
   Genes: COMT

24. S-Adenosyl-L-methionine:catechol O-methyltransferase, EC 2.1.1.6
   2 H(+) + S-adenosyl-L-homocysteine + Metanephrine ⇌ H(+) + S-adenosyl-L-methionine + R-adrenaline  (intracellular)
   Genes: COMT

25. S-Adenosyl-L-methionine:phenylethanolamine N-methyltransferase, EC 2.1.1.28
   H(+) + S-adenosyl-L-homocysteine + R-adrenaline ⇌ S-adenosyl-L-methionine + noradrenaline  (intracellular)
   Genes: PNMT

26. S-Adenosyl-L-methionine:catechol O-methyltransferase, EC 2.1.1.6
   2 H(+) + S-adenosyl-L-homocysteine + vanillylmandelate ⇌ H(+) + S-adenosyl-L-methionine + 3,4-dihydroxymandelate  (intracellular)
   Genes: COMT

27. S-Adenosyl-L-methionine:catechol O-methyltransferase, EC 2.1.1.6
   H(+) + S-adenosyl-L-homocysteine + 3-methoxy-4-hydroxyphenylglycol ⇌ S-adenosyl-L-methionine + 3,4-dihydroxyphenylethyleneglycol  (intracellular)
   Genes: COMT

28. S-Adenosyl-L-methionine:catechol O-methyltransferase, EC 2.1.1.6
   H(+) + S-adenosyl-L-homocysteine + 3-methoxytyramine ⇌ S-adenosyl-L-methionine + dopamine  (intracellular)
   Genes: COMT

29. R03943, EC 2.1.1.-
   H(+) + S-adenosyl-L-homocysteine + Hordenine ⇌ S-adenosyl-L-methionine + N-methyltyraminium  (intracellular)
   Genes: HEMK1 or METTL6

30. 3,4-dihydroxyphenetylamine,ascorbate:oxygen oxidoreductase (beta-hydroxylating), EC 1.14.17.1
   H(+) + H2O + L-dehydroascorbate + noradrenaline ⇌ ascorbate + dopamine + dioxygen  (intracellular)
   Genes: DBH

31. 3,4-Dihydroxy-L-phenylalanine carboxy-lyase, EC 4.1.1.25, 4.1.1.28
   H(+) + L-dopa zwitterion ⇌ CO(2) + dopamine  (intracellular)
   Genes: DDC

32. L-tyrosine carboxy-lyase (tyramine-forming), EC 4.1.1.25, 4.1.1.28
   H(+) + L-tyrosine zwitterion ⇌ CO(2) + tyramine  (intracellular)
   Genes: DDC

33. Tyramine:oxygen oxidoreductase(deaminating)(flavin-containing), EC 1.4.3.21, 1.4.3.22, 1.4.3.4, 1.4.3.6, 1.4.9.2
   H2O + dioxygen + tyramine ⇌ NH4(+) + hydrogen peroxide + (4-hydroxyphenyl)acetaldehyde  (intracellular)
   Genes: LOC100919856 or MAOA or LOC100916389 or LOC100931056

34. 4-Hydroxyphenylacetaldehyde:NAD+ oxidoreductase, EC 1.2.1.29, 1.2.1.5, 1.2.1.53
   H2O + (4-hydroxyphenyl)acetaldehyde + NAD(+) ⇌ 2 H(+) + NADH(2-) + 4-hydroxyphenylacetate  (intracellular)
   Genes: ALDH1A3 or ALDH3A1

35. 4-Hydroxyphenylacetaldehyde:NADP+ oxidoreductase, EC 1.2.1.5
   H2O + (4-hydroxyphenyl)acetaldehyde + NADP(+) ⇌ H(+) + H(+) + 4-hydroxyphenylacetate + NADPH  (intracellular)
   Genes: ALDH1A3 or ALDH3A1

36. Gentisate aldehyde:NAD+ oxidoreductase, EC 1.2.1.29, 1.2.3.1
   H2O + 2,5-dihydroxybenzaldehyde + NAD(+) ⇌ H(+) + H(+) + NADH(2-) + 2,5-dihydroxybenzoate  (intracellular)
   Genes: AOX1 or LOC100924119 or LOC100929481

37. R02657, EC 1.2.3.1
   H2O + dioxygen + 2,5-dihydroxybenzaldehyde ⇌ H(+) + hydrogen peroxide + 2,5-dihydroxybenzoate  (intracellular)
   Genes: AOX1 or LOC100924119 or LOC100929481

38. Homogentisate:oxygen 1,2-oxidoreductase (decyclizing), EC 1.13.11.5
   H(+) + 4-maleylacetoacetate ⇌ homogentisate + dioxygen  (intracellular)
   Genes: HGD

39. 3-Methoxy-4-hydroxyphenylacetaldehyde:NADP+ oxidoreductase, EC 1.2.1.5
   H2O + (4-hydroxy-3-methoxyphenyl)acetaldehyde + NADP(+) ⇌ H(+) + H(+) + homovanillate + NADPH  (intracellular)
   Genes: ALDH1A3 or ALDH3A1

40. Succinate-semialdehyde:NADP+ oxidoreductase, EC 1.2.1.16, 1.2.1.79
   2 H(+) + succinate(2-) + NADPH ⇌ 4-oxobutanoate + H2O + NADP(+)  (intracellular)
   Genes: ALDH5A1

41. R03973, EC 1.11.1.8
   2 H(+) + iodide + 3,5-diiodo-L-tyrosinate(1-) ⇌ 3-iodo-L-tyrosine + diiodine  (intracellular)
   Genes: TPO

42. R03953, EC 1.11.1.8
   H(+) + hydrogen peroxide + 3,5-diiodo-L-tyrosinate(1-) + 3-iodo-L-tyrosine ⇌ 3,3',5-triiodo-L-thyronine + 2-aminoacrylic acid + 2 H2O  (intracellular)
   Genes: TPO

43. R03208, EC 1.11.1.8
   2 H(+) + hydrogen peroxide + 2 3,5-diiodo-L-tyrosinate(1-) ⇌ 2-aminoacrylic acid + 2 H2O + thyroxine  (intracellular)
   Genes: TPO

44. R03539, EC 1.11.1.7, 1.11.1.8
   H(+) + iodide + 3-iodo-L-tyrosine ⇌ L-tyrosine zwitterion + diiodine  (intracellular)
   Genes: TPO

45. 3-fumarylpyruvate fumarylhydrolase, EC 3.7.1.-, 3.7.1.20, 3.7.1.5
   H2O + 3-fumarylpyruvate ⇌ H(+) + pyruvate + fumarate(2-)  (intracellular)
   Genes: FAHD1

46. 4-fumarylacetoacetate fumarylhydrolase, EC 3.7.1.2
   H2O + 4-fumarylacetoacetate(2-) ⇌ H(+) + acetoacetate + fumarate(2-)  (intracellular)
   Genes: FAH

47. 4-Maleylacetoacetate cis-trans-isomerase, EC 5.2.1.2
   4-maleylacetoacetate ⇌ 4-fumarylacetoacetate(2-)  (intracellular)
   Genes: GSTZ1

Genes: HPD, TAT, GOT2, GOT1, LOC100917854, LOC100923259, LOC100932442, ALDH5A1, DCT, LOC100919856, MAOA, ALDH1A3, ALDH3A1, COMT, LOC100920753, LOC100921013, LOC100926600, PNMT, DBH, LOC100916389, LOC100931056, DDC, TPO, FAHD1, GSTZ1, HGD, AOX1, LOC100924119, LOC100929481, HEMK1, METTL6, FAH, TYRP1

Subsystem: Tyrosine metabolism